Path2Models BMID000000140277: Dioxin degradation
Organism: Streptomyces violaceusniger Tu 4113
9 reactions and 42 genes.
The model assigns no subsystems; reactions are grouped by the KEGG pathway of their KEGG reaction, so a group may be only a fragment of its pathway. Arrows are two-way because the pipeline did not curate directions.

1. acetaldehyde:NAD+ oxidoreductase (CoA-acetylating), EC 1.2.1.10
   H(+) + NADH(2-) + acetyl-CoA(4-) <=> CoA + acetaldehyde + NAD(+)  (intracellular)
   Genes: Strvi_3231 or MetaCyc_GHK6_741_MONOMER or MetaCyc_GHK6_1549_MONOMER or MetaCyc_GHK6_1778_MONOMER or MetaCyc_GHK6_1784_MONOMER or MetaCyc_GHK6_1794_MONOMER or MetaCyc_GHK6_2430_MONOMER or MetaCyc_GHK6_2592_MONOMER or MetaCyc_GHK6_2681_MONOMER or MetaCyc_GHK6_2943_MONOMER or MetaCyc_GHK6_3025_MONOMER or MetaCyc_GHK6_3684_MONOMER or MetaCyc_GHK6_3859_MONOMER or MetaCyc_GHK6_4106_MONOMER or MetaCyc_GHK6_4110_MONOMER or MetaCyc_GHK6_4307_MONOMER or MetaCyc_GHK6_4351_MONOMER or MetaCyc_GHK6_4369_MONOMER or MetaCyc_GHK6_4615_MONOMER or MetaCyc_GHK6_4645_MONOMER or MetaCyc_GHK6_5039_MONOMER or MetaCyc_GHK6_5519_MONOMER or MetaCyc_GHK6_5739_MONOMER or MetaCyc_GHK6_5769_MONOMER or MetaCyc_GHK6_5864_MONOMER or MetaCyc_GHK6_6377_MONOMER or MetaCyc_GHK6_6762_MONOMER or MetaCyc_GHK6_7212_MONOMER or MetaCyc_GHK6_8363_MONOMER or MetaCyc_GHK6_8364_MONOMER or MetaCyc_GHK6_8458_MONOMER or MetaCyc_GHK6_8502_MONOMER or MetaCyc_GHK6_8740_MONOMER

2. 4-hydroxy-2-oxopentanoate pyruvate-lyase (acetaldehyde-forming), EC 4.1.3.39
   pyruvate + acetaldehyde <=> 4-hydroxy-2-oxopentanoate  (intracellular)
   Genes: Strvi_3232 or MetaCyc_GHK6_3026_MONOMER

3. R02601, EC 4.2.1.-, 4.2.1.80
   H2O + 2-Hydroxy-2,4-pentadienoate <=> 4-hydroxy-2-oxopentanoate  (intracellular)
   Genes: Strvi_3230

4. biphenyl,NADH2:oxygen oxidoreductase (2,3-hydroxylating), EC 1.14.12.18
   H(+) + NADH(2-) + biphenyl + dioxygen <=> (1S,2R)-3-phenylcyclohexa-3,5-diene-1,2-diol + NAD(+)  (intracellular)
   Genes: Strvi_5717 or Strvi_7013

5. biphenyl,NADH:oxygen oxidoreductase (2,3-hydroxylating), EC 1.14.12.18
   H(+) + biphenyl + dioxygen + NADPH <=> (1S,2R)-3-phenylcyclohexa-3,5-diene-1,2-diol + NADP(+)  (intracellular)
   Genes: Strvi_5717 or Strvi_7013

6. R05262, EC 1.14.12.18
   H(+) + dioxygen + NADPH + 4-chlorobiphenyl <=> NADP(+) + (1S,2R)-3-(4-chlorophenyl)cyclohexa-3,5-diene-1,2-diol  (intracellular)
   Genes: Strvi_5717 or Strvi_7013

7. biphenyl,NADH:oxygen oxidoreductase (2,3-hydroxylating), EC 1.14.12.18
   H(+) + NADH(2-) + dioxygen + 4-chlorobiphenyl <=> (1S,2R)-3-(4-chlorophenyl)cyclohexa-3,5-diene-1,2-diol + NAD(+)  (intracellular)
   Genes: Strvi_5717 or Strvi_7013

8. R03966, EC 5.3.2.-, 5.3.2.6
   (3E)-2-oxohex-3-enedioate <=> (3E)-2-oxohex-3-enedioate  (intracellular)
   Genes: Strvi_5469 or MetaCyc_GHK6_5135_MONOMER or MetaCyc_GHK6_5262_MONOMER

9. 4-Oxalocrotonate carboxy-lyase, EC 4.1.1.77
   H(+) + (3E)-2-oxohex-3-enedioate <=> CO(2) + 2-Hydroxy-2,4-pentadienoate  (intracellular)
   Genes: MetaCyc_GHK6_3024_MONOMER

Genes: Strvi_3232, MetaCyc_GHK6_3026_MONOMER, Strvi_3230, Strvi_5469, MetaCyc_GHK6_5135_MONOMER, MetaCyc_GHK6_5262_MONOMER, Strvi_3231, MetaCyc_GHK6_741_MONOMER, MetaCyc_GHK6_1549_MONOMER, MetaCyc_GHK6_1778_MONOMER, MetaCyc_GHK6_1784_MONOMER, MetaCyc_GHK6_1794_MONOMER, MetaCyc_GHK6_2430_MONOMER, MetaCyc_GHK6_2592_MONOMER, MetaCyc_GHK6_2681_MONOMER, MetaCyc_GHK6_2943_MONOMER, MetaCyc_GHK6_3025_MONOMER, MetaCyc_GHK6_3684_MONOMER, MetaCyc_GHK6_3859_MONOMER, MetaCyc_GHK6_4106_MONOMER, MetaCyc_GHK6_4110_MONOMER, MetaCyc_GHK6_4307_MONOMER, MetaCyc_GHK6_4351_MONOMER, MetaCyc_GHK6_4369_MONOMER, MetaCyc_GHK6_4615_MONOMER, MetaCyc_GHK6_4645_MONOMER, MetaCyc_GHK6_5039_MONOMER, MetaCyc_GHK6_5519_MONOMER, MetaCyc_GHK6_5739_MONOMER, MetaCyc_GHK6_5769_MONOMER, MetaCyc_GHK6_5864_MONOMER, MetaCyc_GHK6_6377_MONOMER, MetaCyc_GHK6_6762_MONOMER, MetaCyc_GHK6_7212_MONOMER, MetaCyc_GHK6_8363_MONOMER, MetaCyc_GHK6_8364_MONOMER, MetaCyc_GHK6_8458_MONOMER, MetaCyc_GHK6_8502_MONOMER, MetaCyc_GHK6_8740_MONOMER, Strvi_5717, Strvi_7013, MetaCyc_GHK6_3024_MONOMER